One subsystem of Gut microbiome atlas model msp_0275, a genome-scale metabolic model of Prevotella stercorea (metagenomic species pangenome msp_0275): 25 reactions.
The model file names no subsystems; reactions are grouped by the subsystem or pathway that their identifiers have in BiGG, VMH, KEGG or MetaCyc, so a group may be only a fragment of its pathway.

- H2O + Chitobiose => 2 N-Acetyl-D-glucosamine in the cytosol. Hexosaminidase (EC 3.2.1.52), no gene assigned.
- N-Acetyl-D-glucosamine <=> N-Acetyl-D-mannosamine in the cytosol. N-Acyl-D-glucosamine 2-epimerase (EC 5.1.3.8), no gene assigned.
- H2O + Phosphoenolpyruvate + N-Acetyl-D-mannosamine => Phosphate + H+ + Neu5Ac in the cytosol. N-Acetylneuraminate pyruvate-lyase (pyruvate-phosphorylating) (EC 2.5.1.56, 4.1.3.19), no gene assigned.
- CTP + Neu5Ac => PPi + CMP-N-acetylneuraminate in the cytosol. CTP:N-acylneuraminate cytidylyltransferase (EC 2.7.7.43), no gene assigned.
- Neu5Ac <=> Pyruvate + N-Acetyl-D-mannosamine in the cytosol. N-Acetylneuraminate pyruvate-lyase (EC 4.1.3.3), no gene assigned.
- H+ + N-Acetyl-D-glucosamine + Protein N-pros-phosphohistidine => N-Acetyl-D-glucosamine 6-phosphate + Protein histidine in the cytosol. Protein-N(pai)-phosphohistidine:sugar N(pai)-phosphotransferase (EC 2.7.1.69), no gene assigned.
- H2O + N-Acetyl-D-glucosamine 6-phosphate => Acetate + D-Glucosamine phosphate in the cytosol. N-Acetyl-D-glucosamine-6-phosphate amidohydrolase (EC 3.5.1.25), no gene assigned.
- H2O + D-Glucosamine phosphate <=> NH3 + D-fructose-6-phosphate in the cytosol. D-Glucosamine-6-phosphate ketol-isomerase(deaminating) (EC 3.5.99.6), no gene assigned.
- D-Glucosamine1-phosphate <=> D-Glucosamine phosphate in the cytosol. D-Glucosamine 1-phosphate 1,6-phosphomutase (EC 5.4.2.10, 5.4.2.2), no gene assigned.
- N-Acetyl-D-glucosamine 6-phosphate <=> N-Acetylmannosamine 6-phosphate in the cytosol. N-Acetyl-D-glucosamine 6-phosphate 2-epimerase (EC 5.1.3.9), no gene assigned.
- H2O + Phosphoenolpyruvate + N-Acetylmannosamine 6-phosphate => Phosphate + H+ + N-Acetylneuraminate 9-phosphate in the cytosol. N-Acetylneuraminate 9-phosphate pyruvate-lyase (EC 2.5.1.56, 2.5.1.57), no gene assigned.
- N-Acetylmuramate + Protein N-pros-phosphohistidine <=> Protein histidine + MurNAc 6-phosphate in the cytosol. Protein-N(pai)-phosphohistidine:sugar N(pai)-phosphotransferase (EC 2.7.1.69), no gene assigned.
- H2O + MurNAc 6-phosphate => D-Lactate + N-Acetyl-D-glucosamine 6-phosphate in the cytosol. N-acetylmuramate 6-phosphate hydrolase (EC 4.2.1.126), no gene assigned.
- CDP-glucose => H2O + CDP-4-dehydro-6-deoxy-D-glucose in the cytosol. CDPglucose 4,6-hydro-lyase (EC 4.2.1.45), no gene assigned.
- CTP + NeuNGc => PPi + CMP-NeuNGc in the cytosol. CTP:N-acylneuraminate cytidylyltransferase (EC 2.7.7.43), no gene assigned.
- Acetyl-CoA + D-Glucosamine1-phosphate => CoA + H+ + N-Acetyl-D-glucosamine1-phosphate in the cytosol. Acetyl-CoA:D-glucosamine-1-phosphate N-acetyltransferase (EC 2.3.1.157, 2.3.1.4), no gene assigned.
- UTP + N-Acetyl-D-glucosamine1-phosphate <=> PPi + UDP-N-acetylglucosamine in the cytosol. UTP:N-acetyl-alpha-D-glucosamine-1-phosphate uridylyltransferase (EC 2.7.7.23), no gene assigned.
- UDP-N-acetylglucosamine <=> UDP-N-acetyl-D-mannosamine in the cytosol. UDP-N-acetyl-D-glucosamine 2-epimerase (EC 5.1.3.14), no gene assigned.
- H2O + UDP-N-acetyl-D-mannosamine => UDP + N-Acetyl-D-mannosamine in the cytosol. rxn01953 (EC 3.1.4.-, 5.1.3.14), no gene assigned.
- UDP-N-acetylglucosamine + Phosphoenolpyruvate <=> Phosphate + H+ + UDP-N-acetylglucosamine enolpyruvate in the cytosol. Phosphoenolpyruvate:UDP-N-acetyl-D-glucosamine (EC 2.5.1.7), no gene assigned.
- NADH + H+ + UDP-N-acetylglucosamine enolpyruvate => NAD + UDP-MurNAc in the cytosol. UDP-N-acetylmuramate:NADP+ oxidoreductase (EC 1.1.1.158), no gene assigned.
- NADPH + H+ + UDP-N-acetylglucosamine enolpyruvate => NADP + UDP-MurNAc in the cytosol. UDP-N-acetylmuramate:NADP+ oxidoreductase (EC 1.1.1.158), no gene assigned.
- H2O + 2 NAD + UDP-N-acetyl-D-galactosamine => 2 NADH + 3 H+ + UDP-N-acetyl-D-galactosaminuronic acid in the cytosol. rxn04703 (EC 1.1.1.-), no gene assigned.
- 2-Oxoglutarate + UDP-L-Ara4N => L-Glutamate + UDP-L-Ara4O in the cytosol. rxn07474 (EC 2.6.1.-), no gene assigned.
- Undecaprenylphosphate + UDP-L-Ara4FN <=> UDP + Undecaprenyl phosphate alpha-L-Ara4FN in the cytosol. rxn07476 (EC 2.7.8.-), no gene assigned.

Subsystem: Amino sugar and nucleotide sugar metabolism